Carbohydrate Metabolism in an organism or community that the file does not name
Subsystem of SRR9275310.asm1 (Gibbons-Lab/2021_microbiome_course_data), a genome-scale metabolic model of an organism or community that the file does not name. It holds 8 reactions and 4 genes.
The model file names no subsystems; reactions are grouped by the subsystem or pathway that their identifiers have in BiGG, VMH, KEGG or MetaCyc, so a group may be only a fragment of its pathway.

- Acetate + ATP → Acetyl adenylate + Diphosphate in the cytosol. Acetate CoA ligase AMP-forming, encoded by k141_753_59.
- Acetyl adenylate + CoA ⇌ Acetyl-CoA + AMP in the cytosol. Acetyl adenylate CoA ligase AMP-forming, encoded by k141_753_59.
- D-Glucose ⇌ Beta-D-Glucose in the cytosol. Alpha-D-Glucose 1-epimerase, no gene assigned.
- ATP + Beta-D-Glucose → ADP + Beta D glucose 6 phosphate + H+ in the cytosol. ATP D-glucose 6-phosphotransferase, encoded by k141_1619_106.
- ATP + D-Gluconate → 6-Phospho-D-gluconate + ADP + H+ in the cytosol. Gluconokinase, no gene assigned.
- Alpha D-glucose ⇌ D-Glucose in the cytosol. Aldose 1-epimerase (EC 5.1.3.3), encoded by k141_750_17.
- ATP + D-Glucose → ADP + D-Glucose 6-phosphate + H+ in the cytosol. Hexokinase (D-glucose:ATP), encoded by k141_1619_106.
- ATP + D-Ribose → ADP + Alpha-D-Ribose 5-phosphate + H+ in the cytosol. Ribokinase reversible, encoded by k141_195_18.

Genes: k141_753_59, k141_1619_106, k141_750_17, k141_195_18